One subsystem of test (TRON-Bioinformatics/nf-core-test-datasets), a genome-scale metabolic model of an organism or community that the file does not name: 5 reactions.
The model file names no subsystems; reactions are grouped by the subsystem or pathway that their identifiers have in BiGG, VMH, KEGG or MetaCyc, so a group may be only a fragment of its pathway.

1. N-Acetyl-D-glucosamine 1-phosphate 1,6-phosphomutase, EC 5.4.2.3
   N-Acetyl-D-glucosamine 6-phosphate ⇌ N-Acetyl-D-glucosamine1-phosphate  (cytosol)

2. UTP:N-acetyl-alpha-D-glucosamine-1-phosphate uridylyltransferase, EC 2.7.7.23
   UTP + N-Acetyl-D-glucosamine1-phosphate ⇌ PPi + UDP-N-acetylglucosamine  (cytosol)

3. UDP-N-acetyl-D-glucosamine 2-epimerase, EC 5.1.3.14
   UDP-N-acetylglucosamine ⇌ UDP-N-acetyl-D-mannosamine  (cytosol)

4. Phosphoenolpyruvate:UDP-N-acetyl-D-glucosamine 1-carboxyvinyl-transferase, EC 2.5.1.7
   Phosphoenolpyruvate + UDP-N-acetylglucosamine → Phosphate + UDP-N-acetylglucosamine enolpyruvate  (cytosol)

5. UDP-N-acetylmuramate:NADP+ oxidoreductase, EC 1.1.1.158, 1.3.1.98
   H+ + NADH + UDP-N-acetylglucosamine enolpyruvate → NAD + UDP-MurNAc  (cytosol)

Subsystem: Amino sugar and nucleotide sugar metabolism